One subsystem of AGORA 1.03 Clostridiales sp. 1_7_47FAA, a genome-scale metabolic model of Clostridiales sp. 1_7_47FAA: 14 reactions and 29 genes.

1. L-arabinitol:NADP oxidoreductase
   L-arabinitol + Nicotinamide adenine dinucleotide phosphate <-> L-arabinose + proton + Nicotinamide adenine dinucleotide phosphate - reduced  (cytosol)
   Genes: 457421.5.peg.1542 or 457421.5.peg.61

2. L-arabinose isomerase, EC 5.3.1.4, 5.3.1.5
   L-arabinose <-> L-Ribulose  (cytosol)
   Genes: 457421.5.peg.3013

3. altronate hydrolase, EC 4.2.1.7
   D-Altronate -> 2-Dehydro-3-deoxy-D-gluconate + Water  (cytosol)
   Genes: 457421.5.peg.1384 or 457421.5.peg.1419 or 457421.5.peg.2049 or 457421.5.peg.2408

4. 2-dehydro-3-deoxygluconokinase, EC 2.7.1.178, 2.7.1.45
   2-Dehydro-3-deoxy-D-gluconate + ATP -> 2-Dehydro-3-deoxy-D-gluconate 6-phosphate + ADP + proton  (cytosol)
   Genes: 457421.5.peg.1757 or 457421.5.peg.1758 or 457421.5.peg.4668

5. glucuronate isomerase (D-glucuronate), EC 5.3.1.12
   D-glucuronate <-> D-Fructuronate  (cytosol)
   Genes: 457421.5.peg.1381 or 457421.5.peg.2051 or 457421.5.peg.834

6. Mannonate oxidoreductase, EC 1.1.1.57
   D-Mannonate + Nicotinamide adenine dinucleotide <-> D-Fructuronate + proton + Nicotinamide adenine dinucleotide - reduced  (cytosol)
   Genes: 457421.5.peg.1697 or 457421.5.peg.280 or (457421.5.peg.4531 and 457421.5.peg.4535)

7. glucuronate isomerase (D-galacturonate), EC 5.3.1.12
   D-Galacturonate <-> D-Tagaturonate  (cytosol)
   Genes: 457421.5.peg.1381 or 457421.5.peg.2051 or 457421.5.peg.834

8. tagaturonate reductase, EC 1.1.1.58
   D-Altronate + Nicotinamide adenine dinucleotide <-> proton + Nicotinamide adenine dinucleotide - reduced + D-Tagaturonate  (cytosol)
   Genes: 457421.5.peg.5513

9. D-mannonate hydrolyase, EC 4.2.1.8
   D-Mannonate -> 2-Dehydro-3-deoxy-D-gluconate + Water  (cytosol)
   Genes: 457421.5.peg.1573 or 457421.5.peg.281 or 457421.5.peg.839

10. L-ribulose-5-phosphate 3-epimerase
   L-Ribulose 5-phosphate <-> L-Xylulose 5-phosphate  (cytosol)
   Genes: 457421.5.peg.1605 or 457421.5.peg.2865

11. L-ribulose-phosphate 4-epimerase, EC 5.1.3.4
   L-Ribulose 5-phosphate <-> D-xylulose 5-phosphate(2-)  (cytosol)
   Genes: 457421.5.peg.3015

12. UDPglucoseNAD+ oxidoreductase
   Water + 2 Nicotinamide adenine dinucleotide + UDPglucose <-> 3 proton + 2 Nicotinamide adenine dinucleotide - reduced + UDP-D-glucuronate  (cytosol)
   Genes: (457421.5.peg.771 and 457421.5.peg.772) or 457421.5.peg.783

13. 3-Dehydro-L-gulonate:NAD+ 2-oxidoreductase
   3-dehydro-L-gulonate + Nicotinamide adenine dinucleotide phosphate <-> (4R,5S)-4,5,6-trihydroxy-2,3-dioxohexanoate + proton + Nicotinamide adenine dinucleotide phosphate - reduced  (cytosol)
   Genes: 457421.5.peg.1505 or 457421.5.peg.993

14. 2,3 dioxo-L-gulonate reductase, EC 1.1.1.130
   (4R,5S)-4,5,6-trihydroxy-2,3-dioxohexanoate + proton + Nicotinamide adenine dinucleotide - reduced -> 3-dehydro-L-gulonate + Nicotinamide adenine dinucleotide  (cytosol)
   Genes: 457421.5.peg.1505 or 457421.5.peg.993

Subsystem: Pentose and glucuronate interconversions